Arachidonic acid metabolism in Glaciecola nitratireducens (strain JCM 12485 / KCTC 12276 / FR1064)
Subsystem of Path2Models BMID000000141730, a genome-scale metabolic model of Glaciecola nitratireducens (strain JCM 12485 / KCTC 12276 / FR1064). It holds 5 reactions and 10 genes.
The model assigns no subsystems; reactions are grouped by the KEGG pathway of their KEGG reaction, so a group may be only a fragment of its pathway. Arrows are two-way because the pipeline did not curate directions.

1. Glutathione: 15-HPETE oxidoreductase, EC 1.11.1.9
   15(S)-HPETE(1-) + 2 glutathione ⇌ glutathione disulfide(2-) + H2O + 15(S)-HETE(1-)  (intracellular)
   Genes: GNIT_1913 or GNIT_2001

2. Glutathione: 5-HPETE oxidoreductase, EC 1.11.1.9
   2 glutathione + 5(S)-HPTE ⇌ glutathione disulfide(2-) + H2O + 5-hydroxy-6E,8Z,11Z,14Z-icosatetraenoate  (intracellular)
   Genes: GNIT_1913 or GNIT_2001

3. Phosphatidylcholine 2-acylhydrolase, EC 3.1.1.4
   arachidonate + 1-acylglycerophosphocholine ⇌ a 1,2-diacyl-sn-glycero-3-phosphocholine + H2O  (intracellular)
   Genes: GNIT_1039

4. (5-Glutamyl)-peptide:amino-acid 5-glutamyltransferase, EC 2.3.2.2
   H(+) + an L-amino acid + leukotriene C4 ⇌ 5-L-glutamyl amino acid + leukotriene D4  (intracellular)
   Genes: GNIT_0422 or GNIT_1908 or GNIT_2942 or MetaCyc_GJU2_422_MONOMER or MetaCyc_GJU2_1908_MONOMER or MetaCyc_GJU2_2942_MONOMER

5. R05055, EC 2.3.2.-, 2.3.2.2, 3.4.13.19, 3.4.14.6
   H2O + leukotriene D4 ⇌ leukotriene E4(1-) + glycine  (intracellular)
   Genes: MetaCyc_GJU2_2707_MONOMER